guanosine nucleotides degradation III in Opitutus sp. GAS368
Subsystem of Opitutus_sp_GAS368 (AuReMe/HoloInteract), a genome-scale metabolic model of Opitutus sp. GAS368. It holds 3 reactions and 5 genes.

- GMP + H2O → guanosine + phosphate in the cytosol. 5'/3'-nucleotidase SurE, encoded by BLU29_RS11025.
- guanosine + phosphate ⇌ guanine + α-D-ribose-1-phosphate in the cytosol. purine-nucleoside phosphorylase, encoded by (BLU29_RS02005) or (BLU29_RS07970).
- xanthine + NAD+ + H2O ⇌ urate + NADH + H+ in the cytosol. xanthine dehydrogenase molybdopterin binding subunit, encoded by (BLU29_RS10100) or (BLU29_RS10090).

Genes: BLU29_RS11025, BLU29_RS02005, BLU29_RS07970, BLU29_RS10100, BLU29_RS10090